One subsystem of 1759399.3 (emmamglass/PATHGENN), a genome-scale metabolic model of Streptococcus sp. A12: 7 reactions and 4 genes.
The model file names no subsystems; reactions are grouped by the subsystem or pathway that their identifiers have in BiGG, VMH, KEGG or MetaCyc, so a group may be only a fragment of its pathway.
Identifiers like riv:Riv7116_4829 are KEGG genes, often of other species, which seem to stand in for this genome's matching genes.

- Pyridoxol + NADP <=> Pyridoxal + NADPH + H+ in the cytosol. PYRIDOXINE-4-DEHYDROGENASE-RXN (EC 1.1.1.65), encoded by riv:Riv7116_4829.
- ATP + Pyridoxal <=> Pyridoxal phosphate + ADP + H+ in the cytosol. Rxnbwi-11.D (EC 2.7.1.35), encoded by stra:ATM98_08385.
- ATP + Pyridoxol <=> Pyridoxine phosphate + ADP + H+ in the cytosol. 2.7.1.35 (Plastidal) (EC 2.7.1.-), encoded by stra:ATM98_08385.
- PM + ATP <=> Pyridoxamine phosphate + ADP + H+ in the cytosol. 2.7.1.35 (Plastidal), encoded by stra:ATM98_08385.
- 4-(Phosphonooxy)-threonine + NAD <=> 2-Amino-3-oxo-4-phosphonooxybutyrate + NADH + H+ in the cytosol. NAD-dependent threonine 4-phosphate dehydrogenase (EC 1.1.1.262), encoded by rhj:HZY79_12550.
- H+ + 2-Amino-3-oxo-4-phosphonooxybutyrate => 3-Amino-2-oxopropyl phosphate + CO2 in the cytosol. rxn05116, encoded by rhj:HZY79_12550.
- H2O + 4-(Phosphonooxy)-threonine => 4-Hydroxy-L-threonine + Phosphate in the cytosol. O-Phospho-4-hydroxy-L-threonine phospho-lyase (adding water) (EC 4.2.3.1), encoded by stra:ATM98_07515.

Genes: riv:Riv7116_4829, stra:ATM98_08385, rhj:HZY79_12550, stra:ATM98_07515

Subsystem: Vitamin B6 metabolism